One subsystem of iJL208 with inactive CHTNDAe (jclachance/iJL208), a genome-scale metabolic model of an organism or community that the file does not name: 62 reactions and 31 genes.

1. Adenosine deaminase, EC 3.5.4.4
   Adenosine + H2O + H+ <=> Inosine + Ammonium  (cytosol)
   Genes: Mfl215

2. purine-nucleoside phosphorylase (Inosine), EC 2.4.2.1, 2.4.2.15
   Inosine + Phosphate <=> Hypoxanthine + alpha-D-Ribose 1-phosphate  (cytosol)
   Genes: deoD [Mfl665]

3. hypoxanthine phosphoribosyltransferase (Hypoxanthine), EC 2.4.2.8
   Hypoxanthine + 5-Phospho-alpha-D-ribose 1-diphosphate => IMP + Diphosphate  (cytosol)
   Genes: hpt [Mfl463]

4. adenylosuccinate synthase, EC 6.3.4.4
   L-Aspartate + GTP + IMP => N6-(1,2-Dicarboxyethyl)-AMP + GDP + 2 H+ + Phosphate  (cytosol)
   Genes: Mfl074

5. Adenylsuccinate lyase, EC 4.3.2.2
   N6-(1,2-Dicarboxyethyl)-AMP <=> AMP + Fumarate  (cytosol)
   Genes: Mfl075

6. IMP dehydrogenase, EC 1.1.1.205
   H2O + IMP + NAD+ => H+ + NADH + Xanthosine 5'-phosphate  (cytosol)
   Genes: Mfl343

7. GMP synthase, EC 6.3.5.2
   ATP + L-Glutamine + H2O + Xanthosine 5'-phosphate => AMP + L-Glutamate + GMP + 2 H+ + Diphosphate  (cytosol)
   Genes: Mfl342

8. guanylate kinase (GMP:ATP), EC 2.7.4.8
   ATP + GMP <=> ADP + GDP  (cytosol)
   Genes: gmk [Mfl195]

9. guanylate kinase (GMP:dATP), EC 2.7.4.8
   dATP + GMP <=> dADP + GDP  (cytosol)
   Genes: gmk [Mfl195]

10. deoxyadenylate kinase, EC 2.7.4.11, 2.7.4.13, 2.7.4.3
   ATP + dAMP <=> ADP + dADP  (cytosol)
   Genes: adk [Mfl144]

11. Pyruvate kinase(6) (dADP:dATP)
   dADP + H+ + Phosphoenolpyruvate => dATP + Pyruvate  (cytosol)
   Genes: Mfl175

12. purine-nucleoside phosphorylase (Adenosine), EC 2.4.2.1
   Adenosine + Phosphate <=> Adenine + alpha-D-Ribose 1-phosphate  (cytosol)
   Genes: deoD [Mfl665]

13. adenine phosphoribosyltransferase, EC 2.4.2.7, 2.4.2.8
   Adenine + 5-Phospho-alpha-D-ribose 1-diphosphate => AMP + Diphosphate  (cytosol)
   Genes: apt [Mfl276]

14. purine-nucleoside phosphorylase (Deoxyadenosine), EC 2.4.2.1
   Deoxyadenosine + Phosphate <=> 2-Deoxy-D-ribose 1-phosphate + Adenine  (cytosol)
   Genes: deoD [Mfl665]

15. purine-nucleoside phosphorylase (Deoxyguanosine), EC 2.4.2.1, 2.4.2.4
   Deoxyguanosine + Phosphate <=> 2-Deoxy-D-ribose 1-phosphate + Guanine  (cytosol)
   Genes: deoD [Mfl665]

16. guanine deaminase, EC 3.5.4.3
   Guanine + H2O + H+ => Ammonium + Xanthine  (cytosol)
   Genes: Mfl215

17. Guanine phosphoribosyltransferase, EC 2.4.2.22, 2.4.2.7, 2.4.2.8
   Guanine + 5-Phospho-alpha-D-ribose 1-diphosphate => GMP + Diphosphate  (cytosol)
   Genes: hpt [Mfl463]

18. purine-nucleoside phosphorylase (Guanosine), EC 2.4.2.1, 2.4.2.15
   Guanosine + Phosphate <=> Guanine + alpha-D-Ribose 1-phosphate  (cytosol)
   Genes: deoD [Mfl665]

19. pyrimidine-nucleoside phosphorylase (uracil), EC 2.4.2.2, 2.4.2.3
   Phosphate + Uridine <=> alpha-D-Ribose 1-phosphate + Uracil  (cytosol)
   Genes: deoA [Mfl119]

20. uracil phosphoribosyltransferase, EC 2.4.2.9
   5-Phospho-alpha-D-ribose 1-diphosphate + Uracil => Diphosphate + UMP  (cytosol)
   Genes: upp [Mfl107]

21. UMP kinase, EC 2.7.4.14, 2.7.4.22, 2.7.4.4
   ATP + UMP <=> ADP + UDP  (cytosol)
   Genes: adk [Mfl144] or pyrH [Mfl556] or gmk [Mfl195]

22. adenylate kinase, EC 2.7.4.3
   AMP + ATP <=> 2 ADP  (cytosol)
   Genes: adk [Mfl144]

23. Ap4A hydrolase, asymmetrically, EC 3.6.1.17, 3.6.1.61
   P1,P4-Bis(5'-adenosyl) tetraphosphate + H2O => AMP + ATP + 2 H+  (cytosol)
   Genes: Mfl278 Closed in the default model.

24. 3',5'-bisphosphate nucleotidase, EC 3.1.3.7, 3.1.3.97
   H2O + Adenosine 3',5'-bisphosphate => AMP + Phosphate  (cytosol)
   Genes: Mfl278

25. cytidine deaminase, EC 3.5.4.5
   Cytidine + H2O + H+ <=> Ammonium + Uridine  (cytosol)
   Genes: cdd [Mfl143] and Mfl466 and folA [Mfl385]

26. uridine kinase (ATP:Uridine), EC 2.7.1.213, 2.7.1.48
   ATP + Uridine => ADP + H+ + UMP  (cytosol)
   Genes: udk [Mfl306]

27. uridine kinase (GTP:Uridine), EC 2.7.1.48
   GTP + Uridine => GDP + H+ + UMP  (cytosol)
   Genes: udk [Mfl306]

28. uridine kinase (ITP:Uridine), EC 2.7.1.48
   ITP + Uridine => H+ + IDP + UMP  (cytosol)
   Genes: udk [Mfl306]

29. Pyruvate kinase(5) (IDP:ITP), EC 2.7.1.40
   H+ + IDP + Phosphoenolpyruvate => ITP + Pyruvate  (cytosol)
   Genes: Mfl175

30. Nucleoside triphosphate pyrophosphorylase (itp), EC 3.6.1.-, 3.6.1.8, 3.6.1.9
   H2O + ITP => H+ + IMP + Diphosphate  (cytosol)
   Genes: Mfl375

31. cytidine kinase (ATP), EC 2.7.1.213, 2.7.1.48
   ATP + Cytidine => ADP + CMP + H+  (cytosol)
   Genes: udk [Mfl306]

32. cytidine kinase (GTP), EC 2.7.1.213, 2.7.1.48
   Cytidine + GTP => CMP + GDP + H+  (cytosol)
   Genes: udk [Mfl306]

33. cytidylate kinase (CMP), EC 2.7.4.14, 2.7.4.25
   ATP + CMP <=> ADP + CDP  (cytosol)
   Genes: cmk [Mfl198]

34. Pyruvate kinase(4) (CDP:CTP), EC 2.7.1.40
   CDP + H+ + Phosphoenolpyruvate => CTP + Pyruvate  (cytosol)
   Genes: Mfl175

35. ribonucleoside-diphosphate reductase (CDP), EC 1.17.4.1
   CDP + Reduced thioredoxin => dCDP + H2O + Oxidized thioredoxin  (cytosol)
   Genes: Mfl528 and nrdI [Mfl529] and nrdF [Mfl530]

36. Pyruvate kinase(8) (dCDP:dCTP)
   dCDP + H+ + Phosphoenolpyruvate => dCTP + Pyruvate  (cytosol)
   Genes: Mfl175

37. cytidylate kinase (dCMP), EC 2.7.4.13, 2.7.4.14, 2.7.4.25
   ATP + dCMP => ADP + dCDP  (cytosol)
   Genes: cmk [Mfl198] Closed in the default model.

38. deoxyadenosine kinase, EC 2.7.1.145, 2.7.1.74, 2.7.1.76
   ATP + Deoxyadenosine => ADP + dAMP + H+  (cytosol)
   Genes: Mfl547

39. deoxycytidine deaminase, EC 3.5.4.5
   Deoxycytidine + H2O + H+ => Deoxyuridine + Ammonium  (cytosol)
   Genes: (cdd [Mfl143] and Mfl466 and folA [Mfl385]) or (cdd [Mfl143] and Mfl466 and folA [Mfl385]) Closed in the default model.

40. deoxyuridine kinase (ATP:Deoxyuridine), EC 2.7.1.145, 2.7.1.21
   ATP + Deoxyuridine => ADP + dUMP + H+  (cytosol)
   Genes: tdk [Mfl635]

41. thymidylate synthase, EC 2.1.1.45
   dUMP + 5,10-Methylenetetrahydrofolate => 7,8-Dihydrofolate + dTMP  (cytosol)
   Genes: thyA [Mfl419]

42. dTMP kinase, EC 2.7.4.12, 2.7.4.13, 2.7.4.9
   ATP + dTMP <=> ADP + dTDP  (cytosol)
   Genes: tmk [Mfl676]

43. Pyruvate kinase(7) (dTDP:dTTP)
   dTDP + H+ + Phosphoenolpyruvate => dTTP + Pyruvate  (cytosol)
   Genes: Mfl175

44. uridylate kinase (dUMP), EC 2.7.4.13, 2.7.4.4, 2.7.4.9
   ATP + dUMP <=> ADP + dUDP  (cytosol)
   Genes: gmk [Mfl195]

45. Pyruvate kinase(10) (dGDP:dGTP)
   dUDP + H+ + Phosphoenolpyruvate => dUTP + Pyruvate  (cytosol)
   Genes: Mfl175

46. dUTP diphosphatase, EC 3.6.1.-, 3.6.1.23, 3.6.1.9
   dUTP + H2O => dUMP + H+ + Diphosphate  (cytosol)
   Genes: Mfl257

47. deoxyguanosine kinase, EC 2.7.1.113, 2.7.1.145, 2.7.1.74
   ATP + Deoxyguanosine => ADP + dGMP + H+  (cytosol)
   Genes: Mfl547

48. deoxyguanylate kinase (dGMP:ATP), EC 2.7.4.12, 2.7.4.13, 2.7.4.8
   ATP + dGMP <=> ADP + dGDP  (cytosol)
   Genes: gmk [Mfl195]

49. Pyruvate kinase(9) (dGDP:dGTP)
   dGDP + H+ + Phosphoenolpyruvate => dGTP + Pyruvate  (cytosol)
   Genes: Mfl175

50. Gp4G hydrolase, assymetrically
   P1,P4-Bis(5'-guanosyl) tetraphosphate + H2O => GMP + GTP + 2 H+  (cytosol)
   Genes: Mfl278 Closed in the default model.

51. Nucleoside triphosphate pyrophosphorylase (xtp), EC 3.6.1.-, 3.6.1.66
   H2O + XTP => H+ + Diphosphate + Xanthosine 5'-phosphate  (cytosol)
   Genes: Mfl375 Closed in the default model.

52. phosphoribosylpyrophosphate synthetase, EC 2.7.6.1
   ATP + alpha-D-Ribose 5-phosphate <=> AMP + H+ + 5-Phospho-alpha-D-ribose 1-diphosphate  (cytosol)
   Genes: Mfl076

53. purine-nucleoside phosphorylase (Deoxyinosine), EC 2.4.2.1, 2.4.2.4
   Deoxyinosine + Phosphate => 2-Deoxy-D-ribose 1-phosphate + Hypoxanthine  (cytosol)
   Genes: deoD [Mfl665] Closed in the default model.

54. purine-nucleoside phosphorylase (Xanthosine), EC 2.4.2.-, 2.4.2.1
   Phosphate + Xanthosine => alpha-D-Ribose 1-phosphate + Xanthine  (cytosol)
   Genes: deoD [Mfl665] Closed in the default model.

55. pyruvate kinase, EC 2.7.1.40
   ADP + H+ + Phosphoenolpyruvate => ATP + Pyruvate  (cytosol)
   Genes: Mfl175

56. Pyruvate kinase(2) (UDP:UTP), EC 2.7.1.40
   H+ + Phosphoenolpyruvate + UDP => Pyruvate + UTP  (cytosol)
   Genes: Mfl175

57. CTP synthase (glutamine), EC 6.3.4.2
   ATP + L-Glutamine + H2O + UTP => ADP + CTP + L-Glutamate + 2 H+ + Phosphate  (cytosol)
   Genes: pyrG [Mfl648]

58. Pyruvate kinase(3) (UDP:UTP), EC 2.7.1.40
   GDP + H+ + Phosphoenolpyruvate => GTP + Pyruvate  (cytosol)
   Genes: Mfl175

59. ribonucleoside-diphosphate reductase (ADP), EC 1.17.4.1
   ADP + Reduced thioredoxin => dADP + H2O + Oxidized thioredoxin  (cytosol)
   Genes: Mfl528 and nrdI [Mfl529] and nrdF [Mfl530]

60. ribonucleoside-diphosphate reductase (GDP), EC 1.17.4.1
   GDP + Reduced thioredoxin => dGDP + H2O + Oxidized thioredoxin  (cytosol)
   Genes: Mfl528 and nrdI [Mfl529] and nrdF [Mfl530]

61. ribonucleoside-diphosphate reductase (UDP), EC 1.17.4.1
   Reduced thioredoxin + UDP => dUDP + H2O + Oxidized thioredoxin  (cytosol)
   Genes: Mfl528 and nrdI [Mfl529] and nrdF [Mfl530]

62. thymidine kinase (ATP:thymidine), EC 2.7.1.145, 2.7.1.21
   ATP + Thymidine => ADP + dTMP + H+  (cytosol)
   Genes: tdk [Mfl635]

Genes: Mfl215, adk, apt, Mfl075, Mfl074, Mfl278, pyrG, cdd, Mfl466, folA, udk, cmk, Mfl547, gmk, tmk, tdk, Mfl257, Mfl342, hpt, Mfl343, Mfl375, Mfl076, deoD, Mfl175, deoA, Mfl528, nrdI, nrdF, thyA, pyrH, upp

Subsystem: Nucleotide Salvage Pathway